One subsystem of 2702.497 (emmamglass/bacterialvaginosis_interactions), a genome-scale metabolic model of Gardnerella vaginalis: 11 reactions.
The model file names no subsystems; reactions are grouped by the subsystem or pathway that their identifiers have in BiGG, VMH, KEGG or MetaCyc, so a group may be only a fragment of its pathway.

1. D-Glycero-Beta-D-Manno-Heptose 1,7-Bisphosphate 7-Phosphohydrolase, EC 3.1.3.82
   H2O + D-Glycero-D-manno-heptose1-7-bisphosphate <=> D-Glycero-D-manno-heptose1-phosphate + Phosphate  (cytosol)

2. D-glycero-D-manno-hepose 1-phosphate adenyltransferase, EC 2.7.7.70
   ATP + D-Glycero-D-manno-heptose1-phosphate => PPi + ADP-D-glycero-D-manno-heptose  (cytosol)

3. ADP-D-glycero-D-manno-heptose 6-epimerase, EC 5.1.3.20
   ADP-D-glycero-D-manno-heptose <=> ADP-L-glycero-D-manno-heptose  (cytosol)

4. Atp:2,3,2',3'-Tetrakis(3-Hydroxytetradecanoyl)-D-Glucosaminyl-Beta-D-1,6-Glucosaminyl-Alpha-Phosphate 4-O'-Phosphotransferase, EC 2.7.1.130
   ATP + Lipid A disaccharide <=> Lipid IV(A) + ADP + H+  (cytosol)

5. Cmp-3-Deoxy-D-Manno-Oct-2-Ulosonate:Lipid Iva 3-Deoxy-D-Manno-Oct-2-Ulosonate Transferase, EC 2.4.99.12
   Lipid IV(A) + CMP-KDO <=> KDO-lipid IV(A) + CMP + H+  (cytosol)

6. Cmp-3-Deoxy-D-Manno-Oct-2-Ulosonate:(Kdo)-Lipid Iva 3-Deoxy-D-Manno-Oct-2-Ulosonate Transferase, EC 2.4.99.13
   KDO-lipid IV(A) + CMP-KDO <=> kdo2-lipid iva + CMP + H+  (cytosol)

7. Endotoxin Synthesis (lauroyl transferase), EC 2.3.1.-, 2.3.1.241
   Lauroyl-KDO2-lipid IV(A) + ACP <=> kdo2-lipid iva + Dodecanoyl-ACP  (cytosol)

8. (3R)-3-Hydroxymyristoyl-[Acyl-Carrier Protein]:Udp-3-O-[(3R)-3-Hydroxymyristoyl]-Alpha-D-Glucosamine N-Acetyltransferase, EC 2.3.1.191
   UDP-2,3-bis(3-hydroxytetradecanoyl)glucosamine + ACP <=> UDP-3-O-(beta-hydroxymyristoyl)-D-glucosamine + HMA  (cytosol)

9. LpxC deacetylase, EC 3.5.1.108
   UDP-3-O-(beta-hydroxymyristoyl)-N-acetylglucosamine + H2O <=> Acetate + UDP-3-O-(beta-hydroxymyristoyl)-D-glucosamine  (cytosol)

10. (R)-3-Hydroxytetradecanoly-[Acyl-Carrier-Protein]:Udp-N-Acetyl-Glucosamine 3-O-(3-Hydroxytetradecanoyl)Transferase, EC 2.3.1.129
   UDP-N-acetylglucosamine + H+ + HMA <=> UDP-3-O-(beta-hydroxymyristoyl)-N-acetylglucosamine + ACP  (cytosol)

11. Endotoxin Synthesis (myristoyl transferase), EC 2.3.1.-
   kdo2-lipid a + ACP <=> Lauroyl-KDO2-lipid IV(A) + Myristoyl-ACP  (cytosol)

Subsystem: Lipopolysaccharide biosynthesis